One subsystem of pfal_PDHapi_KO (Chenmengpin/computational-biology), a genome-scale metabolic model of Plasmodium falciparum 3D7: 3 reactions and 2 genes.

1. alcoholdehydrogenase(glycerol,apicoplast)
   D-Glyceraldehyde + H+ + Nicotinamideadeninedinucleotide-reduced <-> Glycerol + Nicotinamideadeninedinucleotide  (chloroplast)
   Genes: PF3D7_1364600

2. aldehydereductase, EC 1.1.1.78, 1.1.1.79
   H+ + Methylglyoxal + Nicotinamideadeninedinucleotide-reduced <-> D_Lactaldehyde + Nicotinamideadeninedinucleotide  (cytosol)
   Genes: PF3D7_1364600 or PF3D7_1409100

3. aldehydereductase, EC 1.1.1.19, 1.1.1.2, 1.1.1.21
   D-Glucose + H+ + Nicotinamideadeninedinucleotide-reduced -> D_Sorbitol + Nicotinamideadeninedinucleotide  (cytosol)
   Genes: PF3D7_1364600

Genes: PF3D7_1364600, PF3D7_1409100

Subsystem: Glycolysis;Glyoxalase metabolism;Pyridoxal phosphate (Vitamin B6) metabolism